# Metabolic pathways - Aquella oligotrophica (part 4 of 6)
KEGG pathway nba01100
Organism: Aquella oligotrophica (Prokaryotes > Bacteria > Betaproteobacteria > Aquella)
Genes are placed on KEGG's reference pathway by orthology. The organism may not use every step.

Pyridoxal phosphate biosynthesis, erythrose-4P => pyridoxal-P (module M00124, partly present):
Step 4: O-Phospho-4-hydroxy-L-threonine <=> 2-Amino-3-oxo-4-phosphonooxybutyrate. O-Phospho-4-hydroxy-L-threonine + NAD+ <=> 2-Amino-3-oxo-4-phosphonooxybutyrate + NADH + H+ (R05681, EC 1.1.1.262). Catalysed by 4-hydroxythreonine-4-phosphate dehydrogenase: pdxA (CUN60_04360).
Step 5: 2-Amino-3-oxo-4-phosphonooxybutyrate <=> 3-Amino-2-oxopropyl phosphate. 2-Amino-3-oxo-4-phosphonooxybutyrate <=> 3-Amino-2-oxopropyl phosphate + CO2 (R07406, EC 1.1.1.262). Catalysed by 4-hydroxythreonine-4-phosphate dehydrogenase: pdxA.
Step 6: 3-Amino-2-oxopropyl phosphate <=> Pyridoxine phosphate. 3-Amino-2-oxopropyl phosphate + 1-Deoxy-D-xylulose 5-phosphate <=> Pyridoxine phosphate + Orthophosphate + 2 H2O (R05838, EC 2.6.99.2). Catalysed by pyridoxine 5-phosphate synthase: CUN60_12390.
Step 7: Pyridoxine phosphate <=> Pyridoxal phosphate. Reaction R00278. No gene is listed for this step.

Adenine ribonucleotide degradation, AMP => Urate (module M00958, partly present):
Step 1: AMP <=> IMP. Reaction R00181. No gene is listed for this step.
Step 2: IMP <=> Inosine. IMP + H2O <=> Inosine + Orthophosphate (R01126, EC 3.1.3.5). Catalysed by 5'/3'-nucleotidase: surE (CUN60_10710); 5'-nucleotidase / UDP-sugar diphosphatase: CUN60_05225.
Step 3: From the substrate of step 1: AMP <=> Adenosine. AMP + H2O <=> Adenosine + Orthophosphate (R00183, EC 3.1.3.5). Catalysed by 5'/3'-nucleotidase: surE; 5'-nucleotidase / UDP-sugar diphosphatase: CUN60_05225.
Step 4: Adenosine <=> Inosine. Adenosine + H2O <=> Inosine + Ammonia (R01560, EC 3.5.4.4). Catalysed by adenosine deaminase: add (CUN60_11780); purine-nucleoside/S-methyl-5'-thioadenosine phosphorylase / adenosine deaminase: CUN60_05880.
Step 5: Inosine <=> Hypoxanthine. Inosine + Orthophosphate <=> Hypoxanthine + alpha-D-Ribose 1-phosphate (R01863, EC 2.4.2.1). Catalysed by purine-nucleoside phosphorylase: deoD (CUN60_01505); purine-nucleoside/S-methyl-5'-thioadenosine phosphorylase / adenosine deaminase: CUN60_05880.
Step 6: Hypoxanthine <=> Xanthine. Reaction R01768 or R01769. No gene is listed for this step.
Step 7: Xanthine <=> Urate. Reaction R02103 or R02107. No gene is listed for this step.

UDP-ManNAc3NAcA biosynthesis, UDP-GlcNAc => UDP-ManNAc3NAcA (module M01035, partly present):
Step 1: UDP-N-acetyl-alpha-D-glucosamine <=> UDP-N-acetyl-2-amino-2-deoxy-D-glucuronate. Reaction R00421 (CUN60_03485), as in step 1 of module M01036.
Step 2: UDP-N-acetyl-2-amino-2-deoxy-D-glucuronate <=> UDP-2-acetamido-2-deoxy-alpha-D-ribo-hex-3-uluronate. UDP-N-acetyl-2-amino-2-deoxy-D-glucuronate + NAD+ <=> UDP-2-acetamido-2-deoxy-alpha-D-ribo-hex-3-uluronate + NADH + H+ (R10140, EC 1.1.1.335). Catalysed by UDP-N-acetyl-2-amino-2-deoxyglucuronate dehydrogenase: CUN60_03460, CUN60_12660.
Step 3: UDP-2-acetamido-2-deoxy-alpha-D-ribo-hex-3-uluronate <=> UDP-2-acetamido-3-amino-2,3-dideoxy-alpha-D-glucuronate. UDP-2-acetamido-2-deoxy-alpha-D-ribo-hex-3-uluronate + L-Glutamate <=> UDP-2-acetamido-3-amino-2,3-dideoxy-alpha-D-glucuronate + 2-Oxoglutarate (R10141, EC 2.6.1.98). Catalysed by UDP-2-acetamido-2-deoxy-ribo-hexuluronate aminotransferase: CUN60_01905.
Step 4: UDP-2-acetamido-3-amino-2,3-dideoxy-alpha-D-glucuronate <=> UDP-2,3-diacetamido-2,3-dideoxy-alpha-D-glucuronate. Acetyl-CoA + UDP-2-acetamido-3-amino-2,3-dideoxy-alpha-D-glucuronate <=> CoA + UDP-2,3-diacetamido-2,3-dideoxy-alpha-D-glucuronate (R10100, EC 2.3.1.201). Catalysed by UDP-2-acetamido-3-amino-2,3-dideoxy-glucuronate N-acetyltransferase: CUN60_00255, CUN60_00310.
Step 5: UDP-2,3-diacetamido-2,3-dideoxy-alpha-D-glucuronate <=> UDP-2,3-diacetamido-2,3-dideoxy-alpha-D-mannuronate. Reaction R09600. No gene is listed for this step.

Phenylalanine biosynthesis, chorismate => phenylpyruvate => phenylalanine (module M00024, partly present):
Step 1: Chorismate <=> Prephenate (R01715, EC 5.4.99.5). Catalysed by chorismate mutase / prephenate dehydrogenase: CUN60_04890.
Step 2: Prephenate <=> Phenylpyruvate. Prephenate <=> Phenylpyruvate + H2O + CO2 (R01373, EC 4.2.1.51, 4.2.1.91). Catalysed by cyclohexadienyl dehydratase: CUN60_10170; prephenate dehydratase: CUN60_07300.
Step 3: Phenylpyruvate <=> L-Phenylalanine. L-Phenylalanine + 2-Oxoglutarate <=> Phenylpyruvate + L-Glutamate (R00694, EC 2.6.1.1, 2.6.1.9). Catalysed by aspartate aminotransferase: CUN60_07290; histidinol-phosphate aminotransferase: CUN60_09575.

Tyrosine biosynthesis, chorismate => HPP => tyrosine (module M00025, partly present):
Step 1: Chorismate <=> Prephenate. Reaction R01715 (CUN60_04890), as in step 1 of module M00024.
Step 2: Prephenate <=> 3-(4-Hydroxyphenyl)pyruvate. Prephenate + NAD+ <=> 3-(4-Hydroxyphenyl)pyruvate + CO2 + NADH + H+ (R01728, EC 1.3.1.12). Catalysed by chorismate mutase / prephenate dehydrogenase: CUN60_04890.
Step 3: 3-(4-Hydroxyphenyl)pyruvate <=> L-Tyrosine. L-Tyrosine + 2-Oxoglutarate <=> 3-(4-Hydroxyphenyl)pyruvate + L-Glutamate (R00734, EC 2.6.1.1, 2.6.1.9). Catalysed by aspartate aminotransferase: CUN60_07290; histidinol-phosphate aminotransferase: CUN60_09575.

Glucuronate degradation, glucuronate => pyruvate + glyceraldehyde-3P (module M00061, partly present):
Step 1: D-Glucuronate <=> D-Fructuronate. Reaction R01482. No gene is listed for this step.
Step 2: D-Fructuronate <=> D-Mannonate. Reaction R02454. No gene is listed for this step.
Step 3: D-Mannonate <=> 2-Dehydro-3-deoxy-D-gluconate. D-Mannonate <=> 2-Dehydro-3-deoxy-D-gluconate + H2O (R05606, EC 4.2.1.8). Catalysed by mannonate dehydratase: uxuA (CUN60_07320).
Step 4: 2-Dehydro-3-deoxy-D-gluconate <=> 2-Dehydro-3-deoxy-6-phospho-D-gluconate. ATP + 2-Dehydro-3-deoxy-D-gluconate <=> ADP + 2-Dehydro-3-deoxy-6-phospho-D-gluconate (R01541, EC 2.7.1.45). Catalysed by 2-dehydro-3-deoxygluconokinase: CUN60_10875.
Step 5: 2-Dehydro-3-deoxy-6-phospho-D-gluconate <=> Pyruvate + D-Glyceraldehyde 3-phosphate. Reaction R05605 (CUN60_07690), as in step 4 of module M00008.

C1-unit interconversion, prokaryotes (module M00140, partly present):
Step 1: Tetrahydrofolate <=> 5,10-Methylenetetrahydrofolate. Reaction R00945 (glyA), as in step 1 of module M00346.
Step 2: 5,10-Methylenetetrahydrofolate <=> 5,10-Methenyltetrahydrofolate. 5,10-Methylenetetrahydrofolate + NADP+ <=> 5,10-Methenyltetrahydrofolate + NADPH (R01220, EC 1.5.1.5). Catalysed by methylenetetrahydrofolate dehydrogenase (NADP+) / methenyltetrahydrofolate cyclohydrolase: CUN60_08580.
Step 3: 5,10-Methenyltetrahydrofolate <=> 10-Formyltetrahydrofolate. 5,10-Methenyltetrahydrofolate + H2O <=> 10-Formyltetrahydrofolate + H+ (R01655, EC 3.5.4.9). Catalysed by methylenetetrahydrofolate dehydrogenase (NADP+) / methenyltetrahydrofolate cyclohydrolase: CUN60_08580.
Step 4: 10-Formyltetrahydrofolate <=> Tetrahydrofolate. Reaction R00943. No gene is listed for this step.

Pantothenate biosynthesis, valine/L-aspartate => pantothenate (module M00119, partly present):
Step 1: L-Valine <=> 3-Methyl-2-oxobutanoic acid. Reaction R01214 (CUN60_08205), as in step 5 of module M00019.
Step 2: 3-Methyl-2-oxobutanoic acid <=> 2-Dehydropantoate. 5,10-Methylenetetrahydrofolate + 3-Methyl-2-oxobutanoic acid + H2O <=> Tetrahydrofolate + 2-Dehydropantoate (R01226, EC 2.1.2.11). Catalysed by 3-methyl-2-oxobutanoate hydroxymethyltransferase: panB (CUN60_07350).
Step 3: 2-Dehydropantoate <=> (R)-Pantoate. Reaction R02472. No gene is listed for this step.
Step 4: New starting compound: L-Aspartate <=> beta-Alanine. Reaction R00489. No gene is listed for this step.
Step 5: (R)-Pantoate + beta-Alanine <=> Pantothenate. ATP + (R)-Pantoate + beta-Alanine <=> AMP + Diphosphate + Pantothenate (R02473, EC 6.3.2.1). Catalysed by pantoate--beta-alanine ligase: CUN60_07355.

Isoleucine biosynthesis, pyruvate => 2-oxobutanoate (module M00535, partly present):
Step 1: Pyruvate <=> (R)-2-Methylmalate. Reaction R07399. No gene is listed for this step.
Step 2: (R)-2-Methylmalate <=> 2-Methylmaleate. (R)-2-Methylmalate <=> 2-Methylmaleate + H2O (R03896, EC 4.2.1.35). Catalysed by 3-isopropylmalate/(R)-2-methylmalate dehydratase large subunit: leuC; 3-isopropylmalate/(R)-2-methylmalate dehydratase small subunit: leuD.
Step 3: 2-Methylmaleate <=> D-erythro-3-Methylmalate. 2-Methylmaleate + H2O <=> D-erythro-3-Methylmalate (R03898, EC 4.2.1.35). Catalysed by 3-isopropylmalate/(R)-2-methylmalate dehydratase large subunit: leuC; 3-isopropylmalate/(R)-2-methylmalate dehydratase small subunit: leuD.
Step 4: D-erythro-3-Methylmalate <=> 2-Oxobutanoate. 2-Oxobutanoate + CO2 + NADH + H+ <=> D-erythro-3-Methylmalate + NAD+ (R00994, EC 1.1.1.85). Catalysed by 3-isopropylmalate dehydrogenase: leuB.

Ketone body biosynthesis, acetyl-CoA => acetoacetate/3-hydroxybutyrate/acetone (module M00088, partly present):
Step 1: Acetyl-CoA <=> Acetoacetyl-CoA. Reaction R00238 (CUN60_01815, CUN60_10865), as in step 28 of module M00087.
Step 2: Acetoacetyl-CoA + Acetyl-CoA <=> (S)-3-Hydroxy-3-methylglutaryl-CoA. Reaction R01978. No gene is listed for this step.
Step 3: (S)-3-Hydroxy-3-methylglutaryl-CoA <=> Acetoacetate + Acetyl-CoA. Reaction R01360. No gene is listed for this step.
Step 4: Acetoacetate <=> (R)-3-Hydroxybutanoate. (R)-3-Hydroxybutanoate + NAD+ <=> Acetoacetate + NADH + H+ (R01361, EC 1.1.1.30). Catalysed by 3-hydroxybutyrate dehydrogenase: CUN60_01855.
Step 5: From the product of step 3: Acetoacetate <=> Acetone. Acetoacetate <=> Acetone + CO2 (R01366, EC 4.1.1.4). Catalysed by acetoacetate decarboxylase: CUN60_01510.

Glycogen biosynthesis, glucose-1P => glycogen/starch (module M00854, partly present):
Step 1: D-Glucose 1-phosphate <=> UDP-glucose. Reaction R00289 (galU), as in step 3 of module M00549.
Step 2: UDP-glucose <=> Amylose. Reaction R00292. No gene is listed for this step.
Step 3: From the substrate of step 1: D-Glucose 1-phosphate <=> ADP-glucose. ATP + D-Glucose 1-phosphate <=> Diphosphate + ADP-glucose (R00948, EC 2.7.7.27). Catalysed by glucose-1-phosphate adenylyltransferase: glgC (CUN60_05995).
Step 4: ADP-glucose <=> Amylose. ADP-glucose + Amylose <=> ADP + Amylose (R02421, EC 2.4.1.21). Catalysed by starch synthase: CUN60_05990.
Step 5: Amylose <=> Starch. Reaction R02110. No gene is listed for this step.

Guanine ribonucleotide degradation, GMP => Urate (module M00959, partly present):
Step 1: GMP <=> Guanosine. GMP + H2O <=> Guanosine + Orthophosphate (R01227, EC 3.1.3.5). Catalysed by 5'/3'-nucleotidase: surE; 5'-nucleotidase / UDP-sugar diphosphatase: CUN60_05225.
Step 2: Guanosine <=> Guanine. Guanosine + Orthophosphate <=> Guanine + alpha-D-Ribose 1-phosphate (R02147, EC 2.4.2.1). Catalysed by purine-nucleoside phosphorylase: deoD; purine-nucleoside/S-methyl-5'-thioadenosine phosphorylase / adenosine deaminase: CUN60_05880.
Step 3: Guanine <=> Xanthine. Guanine + H2O <=> Xanthine + Ammonia (R01676, EC 3.5.4.3). Catalysed by guanine deaminase: guaD (CUN60_00640), guaD (CUN60_10320).
Step 4: Xanthine <=> Urate. Reaction R02103 or R02107. No gene is listed for this step.

Serine biosynthesis, glycerate-3P => serine (module M00020, partly present):
Step 1: 3-Phospho-D-glycerate <=> 3-Phosphonooxypyruvate. 3-Phospho-D-glycerate + NAD+ <=> 3-Phosphonooxypyruvate + NADH + H+ (R01513, EC 1.1.1.95). Catalysed by D-3-phosphoglycerate dehydrogenase / 2-oxoglutarate reductase: CUN60_10050.
Step 2: 3-Phosphonooxypyruvate <=> O-Phospho-L-serine. O-Phospho-L-serine + 2-Oxoglutarate <=> 3-Phosphonooxypyruvate + L-Glutamate (R04173, EC 2.6.1.52). Catalysed by phosphoserine aminotransferase: CUN60_12185.
Step 3: O-Phospho-L-serine <=> L-Serine. Reaction R00582. No gene is listed for this step.

C10-C20 isoprenoid biosynthesis, bacteria (module M00364, partly present):
Step 1: Dimethylallyl diphosphate + Isopentenyl diphosphate <=> Geranyl diphosphate. Dimethylallyl diphosphate + Isopentenyl diphosphate <=> Diphosphate + Geranyl diphosphate (R01658, EC 2.5.1.1). Catalysed by farnesyl diphosphate synthase: CUN60_02185.
Step 2: Geranyl diphosphate + Isopentenyl diphosphate <=> trans,trans-Farnesyl diphosphate. Geranyl diphosphate + Isopentenyl diphosphate <=> Diphosphate + trans,trans-Farnesyl diphosphate (R02003, EC 2.5.1.10). Catalysed by farnesyl diphosphate synthase: CUN60_02185.
Step 3: trans,trans-Farnesyl diphosphate + Isopentenyl diphosphate <=> Geranylgeranyl diphosphate. Reaction R02061. No gene is listed for this step.

Methionine degradation (module M00035, partly present):
Step 1: L-Methionine <=> S-Adenosyl-L-methionine. Orthophosphate + Diphosphate + S-Adenosyl-L-methionine <=> ATP + L-Methionine + H2O (R00177, EC 2.5.1.6). Catalysed by S-adenosylmethionine synthetase: CUN60_07845.
Step 2: S-Adenosyl-L-methionine <=> S-Adenosyl-L-homocysteine. S-Adenosyl-L-methionine + DNA cytosine <=> S-Adenosyl-L-homocysteine + 5-Methylcytosine in DNA (R04858, EC 2.1.1.37). Catalysed by DNA (cytosine-5)-methyltransferase 1: CUN60_03185.
Step 3: S-Adenosyl-L-homocysteine <=> L-Homocysteine. Reaction R00192. No gene is listed for this step.
Step 4: L-Serine + L-Homocysteine <=> L-Cystathionine. Reaction R01290. No gene is listed for this step.

Polyamine biosynthesis, arginine => agmatine => putrescine => spermidine (module M00133, partly present):
Step 1: L-Arginine <=> Agmatine. L-Arginine <=> Agmatine + CO2 (R00566, EC 4.1.1.19). Catalysed by arginine decarboxylase: CUN60_06750.
Step 2: Agmatine <=> Putrescine. Agmatine + H2O <=> Putrescine + Urea (R01157, EC 3.5.3.11). Catalysed by agmatinase: speB (CUN60_06735).
Step 3: New starting compound: S-Adenosyl-L-methionine <=> S-Adenosylmethioninamine. Reaction R00178. No gene is listed for this step.
Step 4: S-Adenosylmethioninamine + Putrescine <=> Spermidine. Reaction R01920. No gene is listed for this step.

Glycogen degradation, glycogen => glucose-6P (module M00855, partly present):
Step 1: Starch <=> D-Glucose 1-phosphate. Starch + Orthophosphate <=> Amylose + D-Glucose 1-phosphate (R02111, EC 2.4.1.1). Catalysed by glycogen phosphorylase: CUN60_06240; 4-alpha-glucanotransferase: malQ (CUN60_06245).
Step 2: D-Glucose 1-phosphate <=> D-Glucose 6-phosphate (R08639, EC 5.4.2.2). Catalysed by phosphoglucomutase: CUN60_06000; phosphomannomutase / phosphoglucomutase: CUN60_08870.

GDP-DDmanHep biosynthesis, sedoheptulose-7P => GDP-DDmanHep (module M01028, partly present):
Step 1: Sedoheptulose 7-phosphate <=> D-glycero-alpha-D-manno-Heptose 7-phosphate (R09769, EC 5.3.1.28). Catalysed by D-sedoheptulose 7-phosphate isomerase: CUN60_09255.
Step 2: D-glycero-alpha-D-manno-Heptose 7-phosphate <=> D-glycero-alpha-D-manno-Heptose 1,7-bisphosphate. Reaction R09770. No gene is listed for this step.
Step 3: D-glycero-alpha-D-manno-Heptose 1,7-bisphosphate <=> D-glycero-alpha-D-manno-Heptose 1-phosphate. D-glycero-alpha-D-manno-Heptose 1,7-bisphosphate + H2O <=> D-glycero-alpha-D-manno-Heptose 1-phosphate + Orthophosphate (R09771, EC 3.1.3.83). Catalysed by D-glycero-D-manno-heptose 1,7-bisphosphate phosphatase: CUN60_01520.
Step 4: D-glycero-alpha-D-manno-Heptose 1-phosphate <=> GDP-D-glycero-alpha-D-manno-heptose. Reaction R09772. No gene is listed for this step.

Further reactions:
* 3-Oxopropanoate <=> 3-Hydroxypropanoate. 3-Hydroxypropanoate + NADP+ <=> 3-Oxopropanoate + NADPH + H+ (R09289, EC 1.1.1.-). Catalysed by 3-hydroxy acid dehydrogenase / malonic semialdehyde reductase: CUN60_02620.
* 2-Hydroxymuconate <=> gamma-Oxalocrotonate (R03966, EC 5.3.2.6). Catalysed by 4-oxalocrotonate tautomerase: CUN60_01470.
* 2-Hydroxy-5-methyl-cis,cis-muconate <=> 2-Oxo-5-methyl-cis-muconate (R05389, EC 5.3.2.6). Catalysed by 4-oxalocrotonate tautomerase: CUN60_01470.
* 3-Oxo-OPC8-CoA <=> OPC6-CoA. OPC6-CoA + Acetyl-CoA <=> CoA + 3-Oxo-OPC8-CoA (R07891, EC 2.3.1.16). Catalysed by acetyl-CoA acyltransferase: CUN60_10865.
* 3-Oxo-OPC6-CoA <=> OPC4-CoA. OPC4-CoA + Acetyl-CoA <=> CoA + 3-Oxo-OPC6-CoA (R07895, EC 2.3.1.16). Catalysed by acetyl-CoA acyltransferase: CUN60_10865.
* 3-Oxo-OPC4-CoA <=> (+)-7-Isojasmonic acid CoA. (+)-7-Isojasmonic acid CoA + Acetyl-CoA <=> CoA + 3-Oxo-OPC4-CoA (R07899, EC 2.3.1.16). Catalysed by acetyl-CoA acyltransferase: CUN60_10865.
* Acetoacetyl-CoA <=> (R)-3-Hydroxybutanoyl-CoA. (R)-3-Hydroxybutanoyl-CoA + NADP+ <=> Acetoacetyl-CoA + NADPH + H+ (R01977, EC 1.1.1.36). Catalysed by acetoacetyl-CoA reductase: CUN60_12740.
* 2-Oxoglutarate <=> L-Glutamate. L-Glutamate + NADP+ + H2O <=> 2-Oxoglutarate + Ammonia + NADPH + H+ (R00248, EC 1.4.1.13). Catalysed by glutamate synthase (NADPH) large chain: CUN60_02855; glutamate synthase (NADPH) small chain: CUN60_02850.
* D-Erythrose 4-phosphate + Glycerone phosphate <=> Sedoheptulose 1,7-bisphosphate. Sedoheptulose 1,7-bisphosphate <=> Glycerone phosphate + D-Erythrose 4-phosphate (R01829, EC 4.1.2.13). Catalysed by fructose-bisphosphate aldolase, class II: CUN60_05335.
* 5'-Methylthioadenosine <=> 5-Methylthio-D-ribose. 5'-Methylthioadenosine + H2O <=> Adenine + 5-Methylthio-D-ribose (R01401, EC 3.2.2.9). Catalysed by adenosylhomocysteine nucleosidase: CUN60_05400.
* 5'-Methylthioadenosine <=> S-Methyl-5-thio-D-ribose 1-phosphate. 5'-Methylthioadenosine + Orthophosphate <=> Adenine + S-Methyl-5-thio-D-ribose 1-phosphate (R01402, EC 2.4.2.28). Catalysed by purine-nucleoside/S-methyl-5'-thioadenosine phosphorylase / adenosine deaminase: CUN60_05880.
* Uroporphyrinogen III <=> Precorrin 2. 2 S-Adenosyl-L-methionine + Uroporphyrinogen III <=> 2 S-Adenosyl-L-homocysteine + Precorrin 2 (R03194, EC 2.1.1.107). Catalysed by uroporphyrin-III C-methyltransferase: CUN60_08990.
* trans-Anhydromevalonate 5-phosphate <=> Isopentenyl phosphate. trans-Anhydromevalonate 5-phosphate <=> Isopentenyl phosphate + CO2 (R12895, EC 4.1.1.126). Catalysed by flavin prenyltransferase: CUN60_09195.
* Dolichyl phosphate D-mannose + [Protein]-L-serine <=> (Man)1 (Ser/Thr)1. Dolichyl phosphate D-mannose + [Protein]-L-serine <=> Dolichyl phosphate + G13027 (R07620, EC 2.4.1.109). Catalysed by dolichyl-phosphate-mannose-protein mannosyltransferase: CUN60_00050, CUN60_00285, CUN60_07580, CUN60_07585.
* 5-Oxopentanoate <=> Glutarate. 5-Oxopentanoate + NAD+ + H2O <=> Glutarate + NADH + H+ (R02401, EC 1.2.1.20). Catalysed by succinate-semialdehyde dehydrogenase / glutarate-semialdehyde dehydrogenase: gabD (CUN60_06025).
* (S)-2-Hydroxyglutarate <=> 2-Oxoglutarate. (S)-2-Hydroxyglutarate + Quinone <=> 2-Oxoglutarate + Hydroquinone (R12217, EC 1.1.5.13). Catalysed by (S)-2-hydroxyglutarate dehydrogenase: CUN60_09175.
* Glutaryl-CoA <=> Crotonoyl-CoA. Glutaryl-CoA + Electron-transferring flavoprotein <=> Crotonoyl-CoA + Reduced electron-transferring flavoprotein + CO2 (R02488, EC 1.3.8.6). Catalysed by glutaryl-CoA dehydrogenase: CUN60_05365.
* L-2-Aminoadipate 6-semialdehyde <=> L-2-Aminoadipate (R13037). Catalysed by L-aminoadipate-semialdehyde dehydrogenase: CUN60_04995.
* 2-Phosphoglycolate <=> Glycolate. 2-Phosphoglycolate + H2O <=> Glycolate + Orthophosphate (R01334, EC 3.1.3.18). Catalysed by phosphoglycolate phosphatase: CUN60_08085, CUN60_09295.
* Hydroxypyruvate <=> D-Glycerate. D-Glycerate + NADP+ <=> Hydroxypyruvate + NADPH + H+ (R01392, EC 1.1.1.79, 1.1.1.81). Catalysed by glyoxylate/hydroxypyruvate reductase: CUN60_10430.
* Uridine <=> alpha-D-Ribose 1-phosphate. Uridine + Orthophosphate <=> Uracil + alpha-D-Ribose 1-phosphate (R01876, EC 2.4.2.3). Catalysed by uridine phosphorylase: CUN60_01005, CUN60_03355, CUN60_03360.
* 4-Amino-5-hydroxymethyl-2-methylpyrimidine diphosphate + 2-(2-Carboxy-4-methylthiazol-5-yl)ethyl phosphate <=> Thiamin monophosphate. 4-Amino-5-hydroxymethyl-2-methylpyrimidine diphosphate + 2-(2-Carboxy-4-methylthiazol-5-yl)ethyl phosphate <=> Thiamin monophosphate + Diphosphate + CO2 (R10712, EC 2.5.1.3). Catalysed by thiamine-phosphate pyrophosphorylase: thiE.
* (GlcN)1 (Ino(acyl)-P)1 (Man)2 (EtN)1 (P)1 <=> (GlcN)1 (Ino(acyl)-P)1 (Man)3 (EtN)1 (P)1. Dolichyl phosphate D-mannose + G00148 <=> Dolichyl phosphate + G00149 (R05922, EC 2.4.1.-). Catalysed by GPI mannosyltransferase 3: CUN60_01975.
* Demethylmenaquinol <=> Menaquinol. Demethylmenaquinol + S-Adenosyl-L-methionine <=> Menaquinol + S-Adenosyl-L-homocysteine (R09736, EC 2.1.1.163). Catalysed by demethylmenaquinone methyltransferase / 2-methoxy-6-polyprenyl-1,4-benzoquinol methylase: CUN60_11675.
* Cob(II)yrinate a,c diamide <=> Adenosyl cobyrinate a,c diamide. 2 ATP + 2 Cob(II)yrinate a,c diamide + [Reduced NADPH---hemoprotein reductase] <=> 2 Triphosphate + 2 Adenosyl cobyrinate a,c diamide + [Oxidized NADPH---hemoprotein reductase] (R12184, EC 2.5.1.17). Catalysed by cob(I)alamin adenosyltransferase: CUN60_09350.
* 3-Oxoadipyl-CoA <=> Succinyl-CoA. Succinyl-CoA + Acetyl-CoA <=> CoA + 3-Oxoadipyl-CoA (R00829, EC 2.3.1.16). Catalysed by acetyl-CoA acyltransferase: CUN60_10865.
* (Z)-But-2-ene-1,2,3-tricarboxylate <=> (2S,3R)-3-Hydroxybutane-1,2,3-tricarboxylate. (2S,3R)-3-Hydroxybutane-1,2,3-tricarboxylate <=> (Z)-But-2-ene-1,2,3-tricarboxylate + H2O (R04425, EC 4.2.1.99). Catalysed by aconitate hydratase A / 2-methylisocitrate dehydratase: acnA.
* L-Leucine <=> 4-Methyl-2-oxopentanoate. L-Leucine + 2-Oxoglutarate <=> 4-Methyl-2-oxopentanoate + L-Glutamate (R01090, EC 2.6.1.42). Catalysed by branched-chain amino acid aminotransferase: CUN60_08205.
* 4-Methyl-2-oxopentanoate + Thiamin diphosphate <=> 3-Methyl-1-hydroxybutyl-ThPP + CO2 (R07601, EC 1.2.4.4). Catalysed by 2-oxoisovalerate dehydrogenase E1 component: CUN60_05185.
* 3-Methyl-1-hydroxybutyl-ThPP + Enzyme N6-(lipoyl)lysine <=> [Dihydrolipoyllysine-residue (2-methylpropanoyl)transferase] S-(3-methylbutanoyl)dihydrolipoyllysine + Thiamin diphosphate (R07602, EC 1.2.4.4). Catalysed by 2-oxoisovalerate dehydrogenase E1 component: CUN60_05185.
* Oxaloacetate <=> L-Aspartate. L-Aspartate + 2-Oxoglutarate <=> Oxaloacetate + L-Glutamate (R00355, EC 2.6.1.1). Catalysed by aspartate aminotransferase: CUN60_07290.
* Anthraniloyl-CoA <=> 2-Methylquinolin-4-ol. Anthraniloyl-CoA + 2 Malonyl-CoA <=> 2-Methylquinolin-4-ol + 3 CO2 + 3 CoA (R12049, EC 2.3.1.-). Catalysed by acyl carrier protein: CUN60_05975.
* Indoleglycerol phosphate <=> Indole. Indoleglycerol phosphate <=> Indole + D-Glyceraldehyde 3-phosphate (R02340, EC 4.2.1.20). Catalysed by tryptophan synthase alpha chain: CUN60_08685; tryptophan synthase beta chain: trpB.
* Acetate <=> Acetyl-CoA. ATP + Acetate + CoA <=> AMP + Diphosphate + Acetyl-CoA (R00235, EC 6.2.1.1). Catalysed by acetyl-CoA synthetase: acs (CUN60_04945).
* 5,10-Methylenetetrahydrofolate <=> 5-Methyltetrahydrofolate. 5-Methyltetrahydrofolate + NAD+ <=> 5,10-Methylenetetrahydrofolate + NADH + H+ (R07168, EC 1.5.1.54). Catalysed by methylenetetrahydrofolate reductase (NADH): CUN60_12685.
* D-Galactonate <=> 2-Dehydro-3-deoxy-D-galactonate. D-Galactonate <=> 2-Dehydro-3-deoxy-D-galactonate + H2O (R03033, EC 4.2.1.6). Catalysed by galactonate dehydratase: CUN60_00530.
* Thiamin monophosphate <=> Thiamine. Thiamin monophosphate + H2O <=> Thiamine + Orthophosphate (R02135, EC 3.1.3.100). Catalysed by ribosome biogenesis GTPase / thiamine phosphate phosphatase: rsgA (CUN60_09895).
* Thiamine <=> Thiamin diphosphate. ATP + Thiamine <=> AMP + Thiamin diphosphate (R00619, EC 2.7.6.2). Catalysed by thiamine pyrophosphokinase: CUN60_07635.
* UDP-N-acetyl-alpha-D-glucosamine <=> UDP-2-acetamido-4-dehydro-2,6-dideoxyglucose. UDP-N-acetyl-alpha-D-glucosamine <=> UDP-2-acetamido-4-dehydro-2,6-dideoxyglucose + H2O (R10266, EC 4.2.1.135). Catalysed by UDP-N-acetylglucosamine 4,6-dehydratase: CUN60_09455.
* 2-trans,6-trans-Farnesal <=> Farnesoic acid. 2-trans,6-trans-Farnesal + NAD+ + H2O <=> Farnesoic acid + NADH + H+ (R08146, EC 1.2.1.3). Catalysed by aldehyde dehydrogenase (NAD+): CUN60_11150.
* (Gal)1 (GlcNAc)2 (S)1 <=> (Gal)1 (GlcNAc)1 (S)1. G13074 + H2O <=> G01391 + N-Acetyl-D-glucosamine (R07809, EC 3.2.1.52). Catalysed by hexosaminidase: CUN60_05215, CUN60_07820, CUN60_11385, CUN60_12600.
* (Gal)1 (GlcNAc)2 (S)2 <=> (Gal)1 (GlcNAc)1 (S)1. G13073 + H2O <=> G01391 + N-Acetyl-D-glucosamine 6-sulfate (R07810, EC 3.2.1.52). Catalysed by hexosaminidase: CUN60_05215, CUN60_07820, CUN60_11385, CUN60_12600.
* S-Adenosyl-L-homocysteine <=> S-Ribosyl-L-homocysteine. S-Adenosyl-L-homocysteine + H2O <=> S-Ribosyl-L-homocysteine + Adenine (R00194, EC 3.2.2.9). Catalysed by adenosylhomocysteine nucleosidase: CUN60_05400.
* L-Cystathionine <=> L-Cysteine. L-Cystathionine + H2O <=> L-Cysteine + Ammonia + 2-Oxobutanoate (R01001, EC 4.4.1.1). Catalysed by cystathionine gamma-lyase: CUN60_06755.
* 7,8-Dihydroneopterin 3'-triphosphate <=> 6-Pyruvoyltetrahydropterin. 7,8-Dihydroneopterin 3'-triphosphate <=> 6-Pyruvoyltetrahydropterin + Triphosphate (R04286, EC 4.2.3.12). Catalysed by 6-pyruvoyltetrahydropterin/6-carboxytetrahydropterin synthase: CUN60_00460.
* Ammonia <=> L-Glutamine. ATP + L-Glutamate + Ammonia <=> ADP + Orthophosphate + L-Glutamine (R00253, EC 6.3.1.2). Catalysed by glutamine synthetase: glnA (CUN60_11445).
* (2R)-3-Sulfolactate <=> 3-Sulfopyruvate. (2R)-3-Sulfolactate + NAD+ <=> 3-Sulfopyruvate + NADH + H+ (R07136, EC 1.1.1.37). Catalysed by malate dehydrogenase: CUN60_00190.
* L-Arginine <=> L-Ornithine + Urea. L-Arginine + H2O <=> L-Ornithine + Urea (R00551, EC 3.5.3.1). Catalysed by arginase: CUN60_08960.
* 5-Carboxymethyl-2-hydroxymuconate <=> 5-Carboxy-2-oxohept-3-enedioate (R04379, EC 5.3.3.10). Catalysed by 5-carboxymethyl-2-hydroxymuconate isomerase: CUN60_02350.
* L-Serine <=> Pyruvate. L-Serine <=> Pyruvate + Ammonia (R00220, EC 4.3.1.17). Catalysed by L-serine dehydratase: CUN60_01290.
* 3-Aminopropanal <=> beta-Alanine. 3-Aminopropanal + NAD+ + H2O <=> beta-Alanine + NADH + H+ (R00904, EC 1.2.1.3). Catalysed by aldehyde dehydrogenase (NAD+): CUN60_11150.
* 8-Amino-7-(carboxyamino)nonanoate <=> Dethiobiotin. 8-Amino-7-(carboxyamino)nonanoate + ATP <=> Dethiobiotin + ADP + Orthophosphate (R12934, EC 6.3.3.3). Catalysed by dethiobiotin synthetase: bioD.
* CDP-4-dehydro-6-deoxy-D-glucose <=> CDP-4-dehydro-3,6-dideoxy-D-glucose. CDP-4-dehydro-3,6-dideoxy-D-glucose + NAD+ + H2O <=> CDP-4-dehydro-6-deoxy-D-glucose + NADH + H+ (R03391, EC 1.17.1.1). Catalysed by CDP-4-dehydro-6-deoxyglucose reductase, E3: CUN60_01425.
* CDP-4-dehydro-6-deoxy-D-glucose <=> CDP-4-dehydro-3,6-dideoxy-D-glucose. CDP-4-dehydro-3,6-dideoxy-D-glucose + NADP+ + H2O <=> CDP-4-dehydro-6-deoxy-D-glucose + NADPH + H+ (R03392, EC 1.17.1.1). Catalysed by CDP-4-dehydro-6-deoxyglucose reductase, E3: CUN60_01425.
* 1D-myo-Inositol 3-phosphate <=> myo-Inositol. 1D-myo-Inositol 3-phosphate + H2O <=> myo-Inositol + Orthophosphate (R01187, EC 3.1.3.25). Catalysed by myo-inositol-1(or 4)-monophosphatase: CUN60_11405.
* N4-Acetylaminobutanal <=> 4-Acetamidobutanoate. N4-Acetylaminobutanal + NAD+ + H2O <=> 4-Acetamidobutanoate + NADH + H+ (R05050, EC 1.2.1.3). Catalysed by aldehyde dehydrogenase (NAD+): CUN60_11150.
* gamma-L-Glutamylputrescine <=> gamma-Glutamyl-gamma-aminobutyraldehyde. gamma-L-Glutamylputrescine + H2O + Oxygen <=> gamma-Glutamyl-gamma-aminobutyraldehyde + Ammonia + Hydrogen peroxide (R07415, EC 1.4.3.-). Catalysed by gamma-glutamylputrescine oxidase: CUN60_08105.
* (S)-Malate <=> Pyruvate + CO2. (S)-Malate + NADP+ <=> Pyruvate + CO2 + NADPH + H+ (R00216, EC 1.1.1.40). Catalysed by malate dehydrogenase (oxaloacetate-decarboxylating)(NADP+): CUN60_08295.
* 1-Acyl-sn-glycerol 3-phosphate <=> Phosphatidate. Phosphatidate + CoA <=> 1-Acyl-sn-glycerol 3-phosphate + Acyl-CoA (R02241, EC 2.3.1.51). Catalysed by 1-acyl-sn-glycerol-3-phosphate acyltransferase: CUN60_01525, CUN60_11925.
* 2,5-Dioxopentanoate <=> 2-Oxoglutarate. 2,5-Dioxopentanoate + NADP+ + H2O <=> 2-Oxoglutarate + NADPH + H+ (R00264, EC 1.2.1.3). Catalysed by aldehyde dehydrogenase (NAD+): CUN60_11150.
* (S)-1-Pyrroline-5-carboxylate <=> L-Proline. L-Proline + NAD+ <=> (S)-1-Pyrroline-5-carboxylate + NADH + H+ (R01248, EC 1.5.1.2). Catalysed by pyrroline-5-carboxylate reductase: CUN60_12365.
* 1,6-Anhydro-N-acetyl-beta-muramate <=> N-Acetylmuramic acid 6-phosphate. ATP + 1,6-Anhydro-N-acetyl-beta-muramate + H2O <=> ADP + N-Acetylmuramic acid 6-phosphate (R12755, EC 2.7.1.170). Catalysed by anhydro-N-acetylmuramic acid kinase: CUN60_07930.
* dTDP-4-oxo-6-deoxy-D-glucose <=> dTDP-4-amino-4,6-dideoxy-D-galactose. dTDP-4-amino-4,6-dideoxy-D-galactose + 2-Oxoglutarate <=> dTDP-4-oxo-6-deoxy-D-glucose + L-Glutamate (R04438, EC 2.6.1.59). Catalysed by dTDP-4-amino-4,6-dideoxygalactose transaminase: CUN60_12240.
* Succinate semialdehyde <=> Succinate. Succinate semialdehyde + NAD+ + H2O <=> Succinate + NADH + H+ (R00713, EC 1.2.1.16). Catalysed by succinate-semialdehyde dehydrogenase / glutarate-semialdehyde dehydrogenase: gabD.
* Succinate semialdehyde <=> Succinate. Succinate semialdehyde + NADP+ + H2O <=> Succinate + NADPH + H+ (R00714, EC 1.2.1.16, 1.2.1.79). Catalysed by succinate-semialdehyde dehydrogenase / glutarate-semialdehyde dehydrogenase: gabD.
* L-Arogenate <=> L-Phenylalanine. L-Arogenate <=> L-Phenylalanine + H2O + CO2 (R00691, EC 4.2.1.51, 4.2.1.91). Catalysed by cyclohexadienyl dehydratase: CUN60_10170; prephenate dehydratase: CUN60_07300.
* UDP-glucuronate <=> UDP-D-galacturonate (R01385, EC 5.1.3.6). Catalysed by UDP-glucuronate 4-epimerase: CUN60_12820.
* UDP-alpha-D-galactose <=> UDP-alpha-D-galactofuranose (R00505, EC 5.4.99.9). Catalysed by UDP-galactopyranose mutase: glf (CUN60_04490).
* Hexadecanoic acid <=> Palmitoyl-CoA. ATP + Hexadecanoic acid + CoA <=> AMP + Palmitoyl-CoA + Diphosphate (R01280, EC 6.2.1.3). Catalysed by long-chain-fatty-acid---CoA ligase: CUN60_00615, CUN60_10860, CUN60_12520.
* Ubiquinone + NADH + H+ => Ubiquinol + NAD+. Ubiquinone + NADH + H+ + 4 H+ <=> Ubiquinol + NAD+ + 4 H+ (R11945, EC 7.1.1.2). Catalysed by NADH-quinone oxidoreductase subunit A: CUN60_03385; NADH-quinone oxidoreductase subunit B: CUN60_03390; NADH-quinone oxidoreductase subunit C: CUN60_03395; NADH-quinone oxidoreductase subunit D: CUN60_03400; NADH-quinone oxidoreductase subunit E: CUN60_03405; NADH-quinone oxidoreductase subunit F: CUN60_03415; NADH-quinone oxidoreductase subunit G: CUN60_03420; NADH-quinone oxidoreductase subunit H: CUN60_03425; NADH-quinone oxidoreductase subunit I: CUN60_03430; NADH-quinone oxidoreductase subunit J: CUN60_03435; NADH-quinone oxidoreductase subunit K: CUN60_03440; NADH-quinone oxidoreductase subunit L: CUN60_03445; NADH-quinone oxidoreductase subunit M: CUN60_03450; NADH-quinone oxidoreductase subunit N: CUN60_03455.
* D-Ribose 5-phosphate <=> 5-Phospho-alpha-D-ribose 1-diphosphate. ATP + D-Ribose 5-phosphate <=> AMP + 5-Phospho-alpha-D-ribose 1-diphosphate (R01049, EC 2.7.6.1). Catalysed by ribose-phosphate pyrophosphokinase: CUN60_11915.
* 2-Oxoadipate <=> Glutaryl-CoA. 2-Oxoadipate + CoA + NAD+ <=> Glutaryl-CoA + CO2 + NADH + H+ (R01933, EC 1.2.1.-). Catalysed by dihydrolipoyl dehydrogenase: lpdA; 2-oxoglutarate dehydrogenase E2 component (dihydrolipoamide succinyltransferase): CUN60_10345.
* Cadaverine <=> N-Hydroxycadaverine. Cadaverine + FADH2 + Oxygen <=> N-Hydroxycadaverine + FAD + H2O (R13598, EC 1.14.13.-). Catalysed by putrescine/cadaverine/1,3-diaminopropane N-hydroxylase: CUN60_06635.
* Malonyl-[acyl-carrier protein] + Hexadecanoyl-[acp] <=> 3-Oxostearoyl-[acp]. Hexadecanoyl-[acp] + Malonyl-[acyl-carrier protein] <=> 3-Oxostearoyl-[acp] + Acyl-carrier protein + CO2 (R07762, EC 2.3.1.179). Catalysed by 3-oxoacyl-[acyl-carrier-protein] synthase II: fabF.
* 3-Oxostearoyl-[acp] <=> (3R)-3-Hydroxyoctadecanoyl-[acyl-carrier protein]. 3-Oxostearoyl-[acp] + NADPH + H+ <=> (3R)-3-Hydroxyoctadecanoyl-[acyl-carrier protein] + NADP+ (R07763, EC 1.1.1.100). Catalysed by 3-oxoacyl-[acyl-carrier protein] reductase: fabG.
* (3R)-3-Hydroxyoctadecanoyl-[acyl-carrier protein] <=> (2E)-Octadecenoyl-[acp]. (3R)-3-Hydroxyoctadecanoyl-[acyl-carrier protein] <=> (2E)-Octadecenoyl-[acp] + H2O (R07764, EC 2.3.1.-, 4.2.1.-). Catalysed by 3-hydroxyacyl-[acyl-carrier-protein] dehydratase: fabZ.
* (2E)-Octadecenoyl-[acp] <=> Octadecanoyl-[acyl-carrier protein]. (2E)-Octadecenoyl-[acp] + NADH + H+ <=> Octadecanoyl-[acyl-carrier protein] + NAD+ (R07765, EC 1.3.1.9). Catalysed by enoyl-[acyl-carrier protein] reductase I: CUN60_04740.
